# Base excision repair - Clostridium sp. MD294
KEGG pathway clod03410
Organism: Clostridium sp. MD294 (Prokaryotes > Bacteria > Clostridia > Clostridium)
Projected from a reference pathway through KEGG orthologs, so not all of it need apply to this organism.
Only part of this genome's gene assignments is listed here.
Class: Genetic Information Processing > Replication and repair

[Genes]
* exoA (C820_000249): (GenBank) Exodeoxyribonuclease [K01142; EC 3.1.11.2]
* ligA (C820_002040): (GenBank) DNA ligase [K01972; EC 6.5.1.2]
* polA (C820_001541): (GenBank) DNA polymerase I [K02335; EC 2.7.7.7]
* mutY (C820_002272): (GenBank) Adenine DNA glycosylase [K03575; EC 3.2.2.31]
* C820_001157: Putative 3-methyladenine DNA glycosylase [K03652; EC 3.2.2.21]
* C820_001474: hypothetical protein [K03660; EC 3.2.2.-, 4.2.99.18]
* recJ (C820_001380): single-stranded-DNA-specific exonuclease [K07462; EC 3.1.-.-]
* nth (C820_000339): (GenBank) Endonuclease III [K10773; EC 3.2.2.-, 4.2.99.18]
* C820_000800: hypothetical protein [K21929; EC 3.2.2.27]
* udg (C820_000930): (GenBank) Type-4 uracil-DNA glycosylase [K21929; EC 3.2.2.27]
